# Exopolysaccharide biosynthesis - Helicobacter pylori UM037
KEGG pathway hpyi00543
Organism: Helicobacter pylori UM037 (Prokaryotes > Bacteria > Campylobacterota > Helicobacter)
Genes are placed on KEGG's reference pathway by orthology. The organism may not use every step.
Class: Metabolism > Glycan biosynthesis and metabolism

[Genes]
  K750_02390: serine acetyltransferase [K00640; EC 2.3.1.30]
